One subsystem of Path2Models BMID000000140338, a genome-scale metabolic model of Flexistipes sinusarabici (strain DSM 4947 / MAS 10): 26 reactions and 23 genes.
The model assigns no subsystems; reactions are grouped by the KEGG pathway of their KEGG reaction, so a group may be only a fragment of its pathway. Arrows are two-way because the pipeline did not curate directions.

reaction | equation | compartment | EC | gene rule | PMID
Ectoine hydro-lyase | H2O + ectoine zwitterion ⇌ N(4)-acetyl-L-2,4-diaminobutyric acid zwitterion | intracellular | 4.2.1.108 | Flexsi_0826 | -
L-2,4-diaminobutyrate acetyltransferase | H(+) + CoA + N(4)-acetyl-L-2,4-diaminobutyric acid zwitterion ⇌ acetyl-CoA(4-) + L-2,4-diazaniumylbutyrate | intracellular | 2.3.1.178 | Flexsi_0824 | -
L-2,4-diaminobutyrate:2-oxoglutarate 4-aminotransferase | 2-oxoglutarate + L-2,4-diazaniumylbutyrate ⇌ L-aspartate 4-semialdehyde + L-glutamate | intracellular | 2.6.1.-, 2.6.1.76 | Flexsi_0825 or Flexsi_1935 | -
L-Aspartate-4-semialdehyde:NADP+ oxidoreductase (phosphorylating) | H(+) + 4-phosphonato-L-aspartic acid(2-) + NADPH ⇌ L-aspartate 4-semialdehyde + NADP(+) + phosphate | intracellular | 1.2.1.11 | Flexsi_1183 | -
L-Homoserine:NAD+ oxidoreductase | H(+) + NADH(2-) + L-aspartate 4-semialdehyde ⇌ L-homoserine zwitterion + NAD(+) | intracellular | 1.1.1.3 | Flexsi_1118 | -
L-homoserine:NADP+ oxidoreductase | H(+) + L-aspartate 4-semialdehyde + NADPH ⇌ L-homoserine zwitterion + NADP(+) | intracellular | 1.1.1.3 | Flexsi_1118 | -
p-Cumic alcohol:NADP+ oxidoreductase | H2O + betaine aldehyde + NADP(+) ⇌ 2 H(+) + betaine + NADPH | intracellular | 1.2.1.8 | Flexsi_0773 | -
p-cumic alcohol:NAD+ oxidoreductase | H2O + betaine aldehyde + NAD(+) ⇌ 2 H(+) + NADH(2-) + betaine | intracellular | 1.2.1.3, 1.2.1.8 | Flexsi_0773 | -
Trimethylaminoacetate:L-homosysteine S-methyltransferase | homocysteine zwitterion + betaine ⇌ N,N-dimethylglycine zwitterion + L-methionine zwitterion | intracellular | 2.1.1.5 | Flexsi_1937 | -
3-Phospho-D-glycerate:NAD+ 2-oxidoreductase | H(+) + NADH(2-) + 3-phospho-hydroxypyruvate ⇌ 3-phospho-D-glycerate + NAD(+) | intracellular | 1.1.1.95 | Flexsi_1061 | -
2-Phospho-D-glycerate 2,3-phosphomutase | 3-phospho-D-glycerate ⇌ 2-phospho-D-glycerate | intracellular | 5.4.2.1, 5.4.2.4 | Flexsi_0788 or Flexsi_1119 | -
D-Glycerate:NAD+ 2-oxidoreductase | H(+) + NADH(2-) + 3-hydroxypyruvate ⇌ D-glycerate + NAD(+) | intracellular | 1.1.1.26, 1.1.1.29, 1.1.1.79, 1.1.1.81 | Flexsi_0546 | -
D-Glycerate:NADP+ 2-oxidoreductase | H(+) + 3-hydroxypyruvate + NADPH ⇌ D-glycerate + NADP(+) | intracellular | 1.1.1.79, 1.1.1.81, 1.1.1.92 | Flexsi_0546 | -
R08558 | H(+) + betaine aldehyde + NADPH ⇌ NADP(+) + choline | intracellular | 1.1.1.-, 1.1.1.1 | Flexsi_0772 | -
choline:acceptor 1-oxidoreductase | choline + an oxidized electron acceptor ⇌ AH2 + betaine aldehyde | intracellular | 1.1.99.1 | Flexsi_0772 | -
R08557 | H(+) + NADH(2-) + betaine aldehyde ⇌ NAD(+) + choline | intracellular | 1.1.1.-, 1.1.1.1, 1.1.99.1 | Flexsi_0772 | -
dihydrolipoylprotein:NAD+ oxidoreductase | H(+) + NADH(2-) + lipoylprotein ⇌ dihydrolipoylprotein + NAD(+) | intracellular | 1.8.1.4 | Flexsi_0936 or Flexsi_1469 | -
S-aminomethyldihydrolipoylprotein:(6S)-tetrahydrofolate aminomethyltransferase (ammonia-forming) | NH4(+) + dihydrolipoylprotein + (6R)-5,10-methylenetetrahydrofolate ⇌ (6S)-5,6,7,8-tetrahydrofolate + S(8)-aminomethyldihydrolipoylprotein | intracellular | 2.1.2.10 | Flexsi_1439 | -
5,10-Methylenetetrahydrofolate:glycine hydroxymethyltransferase | (6R)-5,10-methylenetetrahydrofolate + H2O + glycine ⇌ L-serine + (6S)-5,6,7,8-tetrahydrofolate | intracellular | 2.1.2.1 | Flexsi_1439 | -
L-serine ammonia-lyase | NH4(+) + pyruvate ⇌ L-serine | intracellular | 4.2.1.13, 4.3.1.15, 4.3.1.17, 4.3.1.19 | Flexsi_1065 | -
CDP-diacylglycerol:L-serine 3-phosphatidyltransferase | H(+) + CMP + 3-sn-phosphatidyl-L-serine ⇌ a CDP-diacylglycerol + L-serine | intracellular | 2.7.8.8 | Flexsi_0720 | -
L-serine hydro-lyase [adding 1-C-(indol-3-yl)glycerol 3-phosphate; L-tryptophan and glyceraldehyde-3-phosphate-forming] | H2O + D-glyceraldehyde 3-phosphate + L-tryptophan zwitterion ⇌ L-serine + (1S,2R)-1-C-(indol-3-yl)glycerol 3-phosphate(2-) | intracellular | 4.2.1.20 | Flexsi_1293 or Flexsi_2022 or Flexsi_2023 | -
L-Serine:glyoxylate aminotransferase | L-serine + glyoxylate ⇌ glycine + 3-hydroxypyruvate | intracellular | 2.6.1.45 | Flexsi_1439 | -
ATP:L-aspartate 4-phosphotransferase | ATP + L-aspartate(1-) ⇌ 4-phosphonato-L-aspartic acid(2-) + ADP | intracellular | 2.7.2.4 | Flexsi_1120 | -
L-threonine ammonia-lyase (2-oxobutanoate-forming) | NH4(+) + 2-oxobutanoate ⇌ L-threonine zwitterion | intracellular | 4.3.1.19 | Flexsi_1065 | -
O-phospho-L-homoserine phosphate-lyase (adding water;L-threonine-forming) | O-phosphonato-L-homoserine(2-) + H2O ⇌ L-threonine zwitterion + phosphate | intracellular | 4.2.3.1, 4.2.99.2 | Flexsi_0079 | -

Subsystem: Glycine, serine and threonine metabolism